Biotin metabolism in Escherichia coli 83972
Subsystem of Escherichia_16 (cgj-tang/MAMBO_MCMC_run), a genome-scale metabolic model of Escherichia coli 83972. It holds 5 reactions and 6 genes.
The model file names no subsystems; reactions are grouped by the subsystem or pathway that their identifiers have in BiGG, VMH, KEGG or MetaCyc, so a group may be only a fragment of its pathway.

1. N6-D-Biotinyl-L-lysine amidohydrolase, EC 3.5.1.12
   H2O + Biocytin <-> L-Lysine + BIOT  (cytosol_0)
   Genes: fig|525281.3.peg.3327

2. Biotin sulfoxide reductase
   NADPH + H+ + d-biotin d-sulfoxide <-> H2O + NADP + BIOT  (cytosol_0)
   Genes: fig|525281.3.peg.3009

3. 6 Carboxyhexanoyl CoA L alanine C carboxyhexanoyltransferase decarboxylating, EC 2.3.1.47
   L-Alanine + H+ + Pimeloyl-CoA -> CoA + CO2 + 8-Amino-7-oxononanoate  (cytosol_0)
   Genes: fig|525281.3.peg.2179

4. S-Adenosyl-L-methionine:8-amino-7-oxononanoate aminotransferase, EC 2.6.1.62
   S-Adenosyl-L-methionine + 8-Amino-7-oxononanoate <-> 7-8-Diaminononanoate + S-Adenosyl-4-methylthio-2-oxobutanoate  (cytosol_0)
   Genes: fig|525281.3.peg.2181

5. 7,8-Diaminononanoate:carbon-dioxide cyclo-ligase, EC 6.3.3.3
   ATP + CO2 + 7-8-Diaminononanoate -> ADP + Phosphate + 3 H+ + Dethiobiotin  (cytosol_0)
   Genes: (fig|525281.3.peg.970) or (fig|525281.3.peg.2177)

Genes: fig|525281.3.peg.3327, fig|525281.3.peg.2181, fig|525281.3.peg.970, fig|525281.3.peg.2177, fig|525281.3.peg.3009, fig|525281.3.peg.2179